Nicotinate and nicotinamide metabolism in Helicobacter pylori 26695
Subsystem of 85962.8 (emmamglass/PATHGENN), a genome-scale metabolic model of Helicobacter pylori 26695. It holds 10 reactions and 11 genes.
The model file names no subsystems; reactions are grouped by the subsystem or pathway that their identifiers have in BiGG, VMH, KEGG or MetaCyc, so a group may be only a fragment of its pathway.
Identifiers like hpy:HP1394 are KEGG genes, often of other species, which seem to stand in for this genome's matching genes.

- ATP + NAD <=> NADP + ADP + H+ in the cytosol. Rxnbwi-19.X (EC 2.7.1.23), encoded by hpy:HP1394.
- Nicotinamide ribonucleotide + ATP <=> NAD + PPi in the cytosol. Atp:Nicotinamide-Nucleotide Adenylyltransferase, Nucleus (EC 2.7.7.1, 2.7.7.18), encoded by wsu:WS0670 or heo:C694_06900.
- H2O + Nicotinamide ribonucleotide <=> NH3 + Nicotinate ribonucleotide in the cytosol. Nicotinamide-D-ribonucleotide amidohydrolase (EC 3.5.1.42), encoded by hpy:HP0952.
- ATP + Nicotinate ribonucleotide => Deamido-NAD + PPi in the cytosol. Atp:Nicotinamide-Nucleotide Adenylyltransferase, Nucleus (EC 2.7.7.1, 2.7.7.18), encoded by wsu:WS0670 or heo:C694_06900.
- ATP + NH3 + Deamido-NAD => NAD + PPi + AMP + 2 H+ in the cytosol. Nad(+) Synthetase (EC 6.3.1.5, 6.3.5.1), encoded by hpy:HP0329.
- H2O + Nicotinate ribonucleotide => Phosphate + Nicotinate D-ribonucleoside in the cytosol. Nicotinate D-ribonucleotide phosphohydrolase (EC 3.1.3.5), encoded by hpy:HP0930 or tnr:Thena_1171.
- Nicotinate D-ribonucleoside + Phosphate <=> H+ + Niacin + Ribose 1-phosphate in the cytosol. Nicotinate D-ribonucleoside:orthophosphate ribosyltransferase (EC 2.4.2.1), encoded by hpy:HP1178 or grl:LPB144_01320.
- N-Ribosylnicotinamide + Phosphate <=> Nicotinamide + H+ + Ribose 1-phosphate in the cytosol. N-Ribosylnicotinamide:orthophosphate ribosyltransferase (EC 2.4.2.1), encoded by hpy:HP1178 or grl:LPB144_01320.
- Iminoaspartate + Glycerone-phosphate => Quinolinate + 2 H2O + Phosphate + H+ in the cytosol. Quinolinate Synthase (EC 2.5.1.72), encoded by hpy:HP1356 or saga:M5M_19155.
- H2O + Nicotinamide ribonucleotide <=> Phosphate + N-Ribosylnicotinamide in the cytosol. Nicotinamide ribonucleotide phosphohydrolase (EC 3.1.3.5), encoded by hpy:HP0930 or tnr:Thena_1171.

Genes: hpy:HP1178, grl:LPB144_01320, hpy:HP1394, wsu:WS0670, heo:C694_06900, hpy:HP0952, hpy:HP0329, hpy:HP1356, saga:M5M_19155, hpy:HP0930, tnr:Thena_1171